One subsystem of EMBL GEMs Grimontia hollisae ATCC 33564, a genome-scale metabolic model of Grimontia hollisae ATCC 33564: 15 reactions and 13 genes.
The model file names no subsystems; reactions are grouped by the subsystem or pathway that their identifiers have in BiGG, VMH, KEGG or MetaCyc, so a group may be only a fragment of its pathway.

- Allantoate + H2O <-> (-)-Ureidoglycolate + Urea in the cytosol. Allantoate amidinohydrolase  reversible (EC 3.5.3.4), no gene assigned.
- ATP + Alpha-D-Ribose 5-phosphate <-> AMP + H+ + 5-Phospho-alpha-D-ribose 1-diphosphate in the cytosol. Phosphoribosylpyrophosphate synthetase (EC 2.7.6.1), encoded by WP_081456011.1.
- ATP + 5-Phospho-alpha-D-ribose 1-diphosphate -> Diphosphate + 1-(5-Phosphoribosyl)-ATP in the cytosol. ATP phosphoribosyltransferase (EC 2.4.2.17), encoded by hisG [WP_005506183_1].
- H2O + 1-(5-Phosphoribosyl)-ATP -> H+ + Diphosphate + 1-(5-Phosphoribosyl)-AMP in the cytosol. Phosphoribosyl-ATP pyrophosphatase (EC 3.6.1.31), encoded by hisIE [WP_005506193_1].
- H2O + 1-(5-Phosphoribosyl)-AMP -> 1-(5-Phosphoribosyl)-5-[(5-phosphoribosylamino)methylideneamino]imidazole-4-carboxamide in the cytosol. Phosphoribosyl-AMP cyclohydrolase (EC 3.5.4.19), encoded by hisIE [WP_005506193_1].
- 1-(5-Phosphoribosyl)-5-[(5-phosphoribosylamino)methylideneamino]imidazole-4-carboxamide <-> 5-[(5-phospho-1-deoxyribulos-1-ylamino)methylideneamino]-1-(5-phosphoribosyl)imidazole-4-carboxamide in the cytosol. 1-(5-phosphoribosyl)-5-[(5-phosphoribosylamino)methylideneamino)imidazole-4-carboxamide isomerase (EC 5.3.1.16), encoded by hisA [WP_005506191_1].
- L-Glutamine + 5-[(5-phospho-1-deoxyribulos-1-ylamino)methylideneamino]-1-(5-phosphoribosyl)imidazole-4-carboxamide -> 5-Amino-1-(5-Phospho-D-ribosyl)imidazole-4-carboxamide + D-erythro-1-(Imidazol-4-yl)glycerol 3-phosphate + L-Glutamate + H+ in the cytosol. Imidazole-glycerol-3-phosphate synthase (EC 4.1.3.-), encoded by hisH [WP_005506190_1] and hisF [WP_005506192_1].
- D-erythro-1-(Imidazol-4-yl)glycerol 3-phosphate -> H2O + 3-(Imidazol-4-yl)-2-oxopropyl phosphate in the cytosol. Imidazoleglycerol-phosphate dehydratase (EC 4.2.1.19), encoded by hisB [WP_005506189_1].
- L-Glutamate + 3-(Imidazol-4-yl)-2-oxopropyl phosphate -> 2-Oxoglutarate + L-Histidinol phosphate in the cytosol. Histidinol-phosphate transaminase (EC 2.6.1.9), encoded by WP_005506187.1.
- H2O + L-Histidinol phosphate -> L-Histidinol + Phosphate in the cytosol. Histidinol-phosphatase (EC 3.1.3.15), encoded by WP_005505383.1 or hisB [WP_005506189_1].
- H2O + L-Histidinol + 2 NAD+ -> 3 H+ + L-Histidine + 2 NADH in the cytosol. Histidinol dehydrogenase (EC 1.1.1.23), encoded by hisD [WP_005504389_1] or hisD [WP_005504703_1] or hisD [WP_005506185_1].
- L-Histidine -> Ammonium + Urocanate in the cytosol. Histidase r (EC 4.3.1.3), encoded by hutH [WP_005505562_1].
- H2O + Urocanate -> 4-Imidazolone-5-propanoate in the cytosol. Urocanase (EC 4.2.1.49), encoded by hutU [WP_005505560_1].
- H2O + 4-Imidazolone-5-propanoate -> H+ + N-Formimidoyl-L-glutamate in the cytosol. Imidazolonepropionase (EC 3.5.2.7), no gene assigned.
- H+ + H2O + N-Formimidoyl-L-glutamate -> L-Glutamate + Formamide in the cytosol. Formimidoylglutamase (EC 3.5.3.8), encoded by hutG [WP_040529050_1].

Subsystem: Histidine metabolism